One subsystem of Automatically generated from KEGG database (eljungqvist/eciGEL), a genome-scale metabolic model of an organism or community that the file does not name: 26 reactions and 16 genes.

1. (S)-Methylmalonate semialdehyde:NAD+ oxidoreductase (CoA-propanoylating), EC 1.2.1.27
   NAD+ + CoA + (S)-Methylmalonate semialdehyde + 0.050617 prot_AKU25424.1 → NADH + CO2 + Propanoyl-CoA  (cytosol)
   Genes: IB49_01755
   Note: Included by getKEGGModelForOrganism (using HMMs)

2. propanoyl-CoA:phosphate propanoyltransferase, EC 2.3.1.8, 2.3.1.222
   Orthophosphate + Propanoyl-CoA + 0.00757286 prot_AKU26672.1 → CoA + Propanoyl phosphate  (cytosol)
   Genes: IB49_09645
   Note: Included by getKEGGModelForOrganism (using HMMs)

3. propanoyl-CoA:phosphate propanoyltransferase (reversible), EC 2.3.1.8, 2.3.1.222
   CoA + Propanoyl phosphate + 0.0203358 prot_AKU26672.1 → Orthophosphate + Propanoyl-CoA  (cytosol)
   Genes: IB49_09645
   Note: Included by getKEGGModelForOrganism (using HMMs)

4. propanoyl-CoA:phosphate propanoyltransferase, EC 2.3.1.8, 2.3.1.222
   Orthophosphate + Propanoyl-CoA + 0.00178546 prot_AKU27492.1 → CoA + Propanoyl phosphate  (cytosol)
   Genes: IB49_15075
   Note: Included by getKEGGModelForOrganism (using HMMs)

5. propanoyl-CoA:phosphate propanoyltransferase (reversible), EC 2.3.1.8, 2.3.1.222
   CoA + Propanoyl phosphate + 0.00146149 prot_AKU27492.1 → Orthophosphate + Propanoyl-CoA  (cytosol)
   Genes: IB49_15075
   Note: Included by getKEGGModelForOrganism (using HMMs)

6. propanoyl-CoA:oxaloacetate C-propanoyltransferase (thioester-hydrolysing, 1-carboxyethyl-forming);, EC 2.3.3.5
   H2O + Oxaloacetate + Propanoyl-CoA + 1.10099 prot_AKU26032.1 → CoA + H+ + 2-Methylcitrate  (cytosol)
   Genes: IB49_05565
   Note: Included by getKEGGModelForOrganism (using HMMs)

7. (2S,3S)-2-hydroxybutane-1,2,3-tricarboxylate hydro-lyase (2-methyl-trans-aconitate forming), EC 4.2.1.117
   2-Methylcitrate + 0.240623 prot_AKU27814.1 → H2O + 2-Methyl-trans-aconitate  (cytosol)
   Genes: IB49_16985
   Note: Included by getKEGGModelForOrganism (using HMMs)

8. (2S,3S)-2-hydroxybutane-1,2,3-tricarboxylate hydro-lyase (2-methyl-trans-aconitate forming) (reversible), EC 4.2.1.117
   H2O + 2-Methyl-trans-aconitate + 2.13101 prot_AKU27814.1 → 2-Methylcitrate  (cytosol)
   Genes: IB49_16985
   Note: Included by getKEGGModelForOrganism (using HMMs)

9. ATP:propanoate phosphotransferase, EC 2.7.2.1, 2.7.2.15
   ADP + Propanoyl phosphate + 24.5025 prot_AKU26071.1 → ATP + Propanoate  (cytosol)
   Genes: IB49_05785
   Note: Included by getKEGGModelForOrganism (using HMMs)

10. glycerone-phosphate phosphate-lyase (methylglyoxal-forming), EC 4.2.3.3
   Glycerone phosphate + 50.9875 prot_AKU25552.1 → Orthophosphate + Methylglyoxal  (cytosol)
   Genes: IB49_02685
   Note: Included by getKEGGModelForOrganism (using HMMs)

11. aldose reductase (methylglyoxal), EC 1.1.1.-
   NADPH + H+ + Methylglyoxal + 0.918385 prot_AKU26183.1 → NADP+ + Hydroxyacetone  (cytosol)
   Genes: IB49_06615
   Note: Included by getKEGGModelForOrganism (using HMMs)

12. (reversible), EC 1.1.1.-
   NADP+ + Hydroxyacetone + 17.4564 prot_AKU26183.1 → NADPH + H+ + Methylglyoxal  (cytosol)
   Genes: IB49_06615
   Note: Included by getKEGGModelForOrganism (using HMMs)

13. 2-hydroxybutyrate:NAD+ oxidoreductase, EC 1.1.1.27
   NAD+ + 2-Hydroxybutanoic acid + 2.65013 prot_AKU27179.1 → NADH + H+ + 2-Oxobutanoate  (cytosol)
   Genes: IB49_12995
   Note: Included by getKEGGModelForOrganism (using HMMs)

14. 2-hydroxybutyrate:NAD+ oxidoreductase (reversible), EC 1.1.1.27
   NADH + H+ + 2-Oxobutanoate + 0.837639 prot_AKU27179.1 → NAD+ + 2-Hydroxybutanoic acid  (cytosol)
   Genes: IB49_12995
   Note: Included by getKEGGModelForOrganism (using HMMs)

15. R10996_EXP_1, EC 1.2.4.4
   Thiamin diphosphate + 2-Oxobutanoate + 0.147443 prot_AKU26498.1 → CO2 + 2-(alpha-Hydroxypropyl)thiamine diphosphate  (cytosol)
   Genes: IB49_08605
   Note: Included by getKEGGModelForOrganism (using HMMs)

16. R10996_EXP_2, EC 1.2.4.4
   Thiamin diphosphate + 2-Oxobutanoate + 34.8929 prot_AKU26497.1 → CO2 + 2-(alpha-Hydroxypropyl)thiamine diphosphate  (cytosol)
   Genes: IB49_08600
   Note: Included by getKEGGModelForOrganism (using HMMs)

17. R10996_EXP_3, EC 1.2.4.4
   Thiamin diphosphate + 2-Oxobutanoate + 1.41204 prot_AKU25698.1 → CO2 + 2-(alpha-Hydroxypropyl)thiamine diphosphate  (cytosol)
   Genes: IB49_03675
   Note: Included by getKEGGModelForOrganism (using HMMs)

18. R10996_EXP_4, EC 1.2.4.4
   Thiamin diphosphate + 2-Oxobutanoate + 0.770818 prot_AKU25699.1 → CO2 + 2-(alpha-Hydroxypropyl)thiamine diphosphate  (cytosol)
   Genes: IB49_03680
   Note: Included by getKEGGModelForOrganism (using HMMs)

19. Propane-1,2-diol:NAD+ oxidoreductase, EC 1.1.1.77
   NAD+ + Propane-1,2-diol + 46.1991 prot_AKU27310.1 → NADH + H+ + (S)-Lactaldehyde  (cytosol)
   Genes: IB49_13915
   Note: Included by getKEGGModelForOrganism (using HMMs)

20. Propane-1,2-diol:NAD+ oxidoreductase (reversible), EC 1.1.1.77
   NADH + H+ + (S)-Lactaldehyde + 0.0117817 prot_AKU27310.1 → NAD+ + Propane-1,2-diol  (cytosol)
   Genes: IB49_13915
   Note: Included by getKEGGModelForOrganism (using HMMs)

21. Propane-1,3-diol:NAD+ 1-oxidoreductase, EC 1.1.1.202
   NAD+ + Propane-1-ol + 344.607 prot_AKU27310.1 → NADH + H+ + Propanal  (cytosol)
   Genes: IB49_13915
   Note: Included by getKEGGModelForOrganism (using HMMs)

22. Propane-1,3-diol:NAD+ 1-oxidoreductase (reversible), EC 1.1.1.202
   NADH + H+ + Propanal + 1.45961 prot_AKU27310.1 → NAD+ + Propane-1-ol  (cytosol)
   Genes: IB49_13915
   Note: Included by getKEGGModelForOrganism (using HMMs)

23. Propane-1,3-diol:NAD+ 1-oxidoreductase, EC 1.1.1.202
   NAD+ + Propane-1-ol + 0.301584 prot_AKU25490.1 → NADH + H+ + Propanal  (cytosol)
   Genes: IB49_02205
   Note: Included by getKEGGModelForOrganism (using HMMs)

24. Propane-1,3-diol:NAD+ 1-oxidoreductase (reversible), EC 1.1.1.202
   NADH + H+ + Propanal + 0.00789423 prot_AKU25490.1 → NAD+ + Propane-1-ol  (cytosol)
   Genes: IB49_02205
   Note: Included by getKEGGModelForOrganism (using HMMs)

25. propan-2-ol:NAD+ oxidoreductase, EC 1.1.1.-
   NAD+ + Propan-2-ol + 34.537 prot_AKU26463.1 → NADH + H+ + Acetone  (cytosol)
   Genes: IB49_08390
   Note: Included by getKEGGModelForOrganism (using HMMs)

26. propan-2-ol:NAD+ oxidoreductase (reversible), EC 1.1.1.-
   NADH + H+ + Acetone + 239.31 prot_AKU26463.1 → NAD+ + Propan-2-ol  (cytosol)
   Genes: IB49_08390
   Note: Included by getKEGGModelForOrganism (using HMMs)

Subsystem: Propanoate metabolism